Metabolic pathways - Tsuneonella flava (part 4 of 7)
KEGG pathway tfv01100
Organism: Tsuneonella flava (Prokaryotes > Bacteria > Alphaproteobacteria > Tsuneonella)
Derived from the reference map by orthology, which does not show that the pathway is active here.

[C5 isoprenoid biosynthesis, non-mevalonate pathway (module M00096, partly present)]
(4) 4-(Cytidine 5'-diphospho)-2-C-methyl-D-erythritol <=> 2-Phospho-4-(cytidine 5'-diphospho)-2-C-methyl-D-erythritol. 4-(Cytidine 5'-diphospho)-2-C-methyl-D-erythritol + ATP <=> 2-Phospho-4-(cytidine 5'-diphospho)-2-C-methyl-D-erythritol + ADP (R05634, EC 2.7.1.148). Catalysed by 4-diphosphocytidyl-2-C-methyl-D-erythritol kinase: IDJ81_11540.
(5) 2-Phospho-4-(cytidine 5'-diphospho)-2-C-methyl-D-erythritol <=> 2-C-Methyl-D-erythritol 2,4-cyclodiphosphate. 2-Phospho-4-(cytidine 5'-diphospho)-2-C-methyl-D-erythritol <=> 2-C-Methyl-D-erythritol 2,4-cyclodiphosphate + CMP (R05637, EC 4.6.1.12). Catalysed by 2-C-methyl-D-erythritol 4-phosphate cytidylyltransferase / 2-C-methyl-D-erythritol 2,4-cyclodiphosphate synthase: IDJ81_10690.
(6) 2-C-Methyl-D-erythritol 2,4-cyclodiphosphate <=> 1-Hydroxy-2-methyl-2-butenyl 4-diphosphate. 2-C-Methyl-D-erythritol 2,4-cyclodiphosphate + 2 Reduced ferredoxin <=> 1-Hydroxy-2-methyl-2-butenyl 4-diphosphate + H2O + 2 Oxidized ferredoxin (R08689, EC 1.17.7.1). Catalysed by (E)-4-hydroxy-3-methylbut-2-enyl-diphosphate synthase: ispG (IDJ81_15140). Alternatively: 1-Hydroxy-2-methyl-2-butenyl 4-diphosphate + H2O + Oxidized flavodoxin <=> 2-C-Methyl-D-erythritol 2,4-cyclodiphosphate + Reduced flavodoxin (R10859, EC 1.17.7.3). Catalysed by (E)-4-hydroxy-3-methylbut-2-enyl-diphosphate synthase: ispG.
(7) 1-Hydroxy-2-methyl-2-butenyl 4-diphosphate <=> Isopentenyl diphosphate. 1-Hydroxy-2-methyl-2-butenyl 4-diphosphate + 2 Reduced ferredoxin + 2 H+ <=> Isopentenyl diphosphate + 2 Oxidized ferredoxin + H2O (R05884, EC 1.17.7.4). Catalysed by 4-hydroxy-3-methylbut-2-en-1-yl diphosphate reductase: ispH (IDJ81_14730).
(8) Isopentenyl diphosphate <=> Dimethylallyl diphosphate. Reaction R01123. No gene is listed for this step.

[Pimeloyl-ACP biosynthesis, BioC-BioH pathway, malonyl-ACP => pimeloyl-ACP (module M00572, partly present)]
(1) Malonyl-[acyl-carrier protein] <=> Malonyl-[acp] methyl ester. Reaction R09543. No gene is listed for this step.
(2) Malonyl-[acp] methyl ester <=> 3-Ketoglutaryl-[acp] methyl ester. Malonyl-[acp] methyl ester + Malonyl-[acyl-carrier protein] <=> 3-Ketoglutaryl-[acp] methyl ester + CO2 + Acyl-carrier protein (R10115, EC 2.3.1.179). Catalysed by 3-oxoacyl-[acyl-carrier-protein] synthase II: fabF.
(3) 3-Ketoglutaryl-[acp] methyl ester <=> 3-Hydroxyglutaryl-[acp] methyl ester. 3-Ketoglutaryl-[acp] methyl ester + NADPH + H+ <=> 3-Hydroxyglutaryl-[acp] methyl ester + NADP+ (R10116, EC 1.1.1.100). Catalysed by 3-oxoacyl-[acyl-carrier protein] reductase: IDJ81_07200, fabG, IDJ81_12375.
(4) 3-Hydroxyglutaryl-[acp] methyl ester <=> Enoylglutaryl-[acp] methyl ester. 3-Hydroxyglutaryl-[acp] methyl ester <=> Enoylglutaryl-[acp] methyl ester + H2O (R10117, EC 4.2.1.59). Catalysed by 3-hydroxyacyl-[acyl-carrier-protein] dehydratase: fabZ.
(5) Enoylglutaryl-[acp] methyl ester <=> Glutaryl-[acp] methyl ester. Enoylglutaryl-[acp] methyl ester + NADPH + H+ <=> Glutaryl-[acp] methyl ester + NADP+ (R10118, EC 1.3.1.10). Catalysed by enoyl-[acyl-carrier protein] reductase I: fabI.
(6) Glutaryl-[acp] methyl ester <=> 3-Ketopimeloyl-[acp] methyl ester. Glutaryl-[acp] methyl ester + Malonyl-[acyl-carrier protein] <=> 3-Ketopimeloyl-[acp] methyl ester + CO2 + Acyl-carrier protein (R10119, EC 2.3.1.179). Catalysed by 3-oxoacyl-[acyl-carrier-protein] synthase II: fabF.
(7) 3-Ketopimeloyl-[acp] methyl ester <=> 3-Hydroxypimeloyl-[acp] methyl ester. 3-Ketopimeloyl-[acp] methyl ester + NADPH + H+ <=> 3-Hydroxypimeloyl-[acp] methyl ester + NADP+ (R10120, EC 1.1.1.100). Catalysed by 3-oxoacyl-[acyl-carrier protein] reductase: IDJ81_07200, fabG, IDJ81_12375.
(8) 3-Hydroxypimeloyl-[acp] methyl ester <=> Enoylpimeloyl-[acp] methyl ester. 3-Hydroxypimeloyl-[acp] methyl ester <=> Enoylpimeloyl-[acp] methyl ester + H2O (R10121, EC 4.2.1.59). Catalysed by 3-hydroxyacyl-[acyl-carrier-protein] dehydratase: fabZ.
(9) Enoylpimeloyl-[acp] methyl ester <=> Pimeloyl-[acyl-carrier protein] methyl ester. Enoylpimeloyl-[acp] methyl ester + NADPH + H+ <=> Pimeloyl-[acyl-carrier protein] methyl ester + NADP+ (R10122, EC 1.3.1.10). Catalysed by enoyl-[acyl-carrier protein] reductase I: fabI.
(10) Pimeloyl-[acyl-carrier protein] methyl ester <=> Pimeloyl-[acyl-carrier protein]. Reaction R09725. No gene is listed for this step.

[Catechol meta-cleavage, catechol => acetyl-CoA / 4-methylcatechol => propanoyl-CoA (module M00569, partly present)]
(1) Catechol <=> 2-Hydroxymuconate semialdehyde. Reaction R00816. No gene is listed for this step.
(2) 2-Hydroxymuconate semialdehyde <=> 2-Hydroxymuconate. Reaction R02762. No gene is listed for this step.
(3) 2-Hydroxymuconate <=> gamma-Oxalocrotonate. Reaction R03966. No gene is listed for this step.
(4) gamma-Oxalocrotonate <=> 2-Hydroxy-2,4-pentadienoate. Reaction R02602. No gene is listed for this step.
Alternative to steps 2-4: 2-Hydroxymuconate semialdehyde <=> 2-Hydroxy-2,4-pentadienoate. 2-Hydroxy-2,4-pentadienoate + Formate <=> 2-Hydroxymuconate semialdehyde + H2O (R02604, EC 3.7.1.9). Catalysed by 2-hydroxymuconate-semialdehyde hydrolase: IDJ81_04985.
(5) 2-Hydroxy-2,4-pentadienoate <=> 4-Hydroxy-2-oxopentanoate. 2-Hydroxy-2,4-pentadienoate + H2O <=> 4-Hydroxy-2-oxopentanoate (R02601, EC 4.2.1.80). Catalysed by 2-keto-4-pentenoate hydratase: IDJ81_14070; 2-oxopent-4-enoate/cis-2-oxohex-4-enoate hydratase: IDJ81_04970.
(6) 4-Hydroxy-2-oxopentanoate <=> Pyruvate + Acetaldehyde. Acetaldehyde + Pyruvate <=> 4-Hydroxy-2-oxopentanoate (R00750, EC 4.1.3.39). Catalysed by 4-hydroxy-2-oxovalerate/4-hydroxy-2-oxohexanoate aldolase: dmpG (IDJ81_04960).
(7) Acetaldehyde <=> Acetyl-CoA. Acetaldehyde + CoA + NAD+ <=> Acetyl-CoA + NADH + H+ (R00228, EC 1.2.1.10). Catalysed by acetaldehyde/propanal dehydrogenase: IDJ81_04965.
(8) New starting compound: 4-Methylcatechol <=> 2-Hydroxy-5-methyl-cis,cis-muconic semialdehyde. Reaction R05295. No gene is listed for this step.
(9) 2-Hydroxy-5-methyl-cis,cis-muconic semialdehyde <=> 2-Hydroxy-5-methyl-cis,cis-muconate. Reaction R05353. No gene is listed for this step.
(10) 2-Hydroxy-5-methyl-cis,cis-muconate <=> 2-Oxo-5-methyl-cis-muconate. Reaction R05389. No gene is listed for this step.
(11) 2-Oxo-5-methyl-cis-muconate <=> 2-Hydroxy-cis-hex-2,4-dienoate. Reaction R05374. No gene is listed for this step.
Alternative to steps 9-11: 2-Hydroxy-5-methyl-cis,cis-muconic semialdehyde <=> 2-Hydroxy-cis-hex-2,4-dienoate. 2-Hydroxy-5-methyl-cis,cis-muconic semialdehyde + H2O <=> Formate + 2-Hydroxy-cis-hex-2,4-dienoate (R05865, EC 3.7.1.9). Catalysed by 2-hydroxymuconate-semialdehyde hydrolase: IDJ81_04985.
(12) 2-Hydroxy-cis-hex-2,4-dienoate <=> 4-Hydroxy-2-oxohexanoic acid. 2-Hydroxy-cis-hex-2,4-dienoate + H2O <=> 4-Hydroxy-2-oxohexanoic acid (R05864, EC 4.2.1.132). Catalysed by 2-oxopent-4-enoate/cis-2-oxohex-4-enoate hydratase: IDJ81_04970.
(13) 4-Hydroxy-2-oxohexanoic acid <=> Pyruvate + Propanal. Propanal + Pyruvate <=> 4-Hydroxy-2-oxohexanoic acid (R05298, EC 4.1.3.43). Catalysed by 4-hydroxy-2-oxovalerate/4-hydroxy-2-oxohexanoate aldolase: dmpG.
(14) Propanal <=> Propanoyl-CoA. Propanal + NAD+ + CoA <=> Propanoyl-CoA + NADH + H+ (R09097, EC 1.2.1.87). Catalysed by acetaldehyde/propanal dehydrogenase: IDJ81_04965.

[Leucine degradation, leucine => acetoacetate + acetyl-CoA (module M00036, partly present)]
(1) L-Leucine <=> 4-Methyl-2-oxopentanoate. L-Leucine + 2-Oxoglutarate <=> 4-Methyl-2-oxopentanoate + L-Glutamate (R01090, EC 2.6.1.42). Catalysed by branched-chain amino acid aminotransferase: IDJ81_04190, IDJ81_09135.
(2) 4-Methyl-2-oxopentanoate + Enzyme N6-(lipoyl)lysine => [Dihydrolipoyllysine-residue (2-methylpropanoyl)transferase] S-(3-methylbutanoyl)dihydrolipoyllysine. 4-Methyl-2-oxopentanoate + Thiamin diphosphate <=> 3-Methyl-1-hydroxybutyl-ThPP + CO2 (R07601, EC 1.2.4.4). Catalysed by 2-oxoisovalerate dehydrogenase E1 component subunit alpha: IDJ81_10465; 2-oxoisovalerate dehydrogenase E1 component subunit beta: IDJ81_10470. Then: 3-Methyl-1-hydroxybutyl-ThPP + Enzyme N6-(lipoyl)lysine <=> [Dihydrolipoyllysine-residue (2-methylpropanoyl)transferase] S-(3-methylbutanoyl)dihydrolipoyllysine + Thiamin diphosphate (R07602, EC 1.2.4.4). Catalysed by 2-oxoisovalerate dehydrogenase E1 component subunit alpha: IDJ81_10465; 2-oxoisovalerate dehydrogenase E1 component subunit beta: IDJ81_10470.
(3) [Dihydrolipoyllysine-residue (2-methylpropanoyl)transferase] S-(3-methylbutanoyl)dihydrolipoyllysine <=> 3-Methylbutanoyl-CoA + Enzyme N6-(dihydrolipoyl)lysine. 3-Methylbutanoyl-CoA + Enzyme N6-(dihydrolipoyl)lysine <=> CoA + [Dihydrolipoyllysine-residue (2-methylpropanoyl)transferase] S-(3-methylbutanoyl)dihydrolipoyllysine (R04097, EC 2.3.1.168). Catalysed by 2-oxoisovalerate dehydrogenase E2 component (dihydrolipoyl transacylase): IDJ81_10475.
(4) Enzyme N6-(dihydrolipoyl)lysine <=> Enzyme N6-(lipoyl)lysine. Reaction R07618 (lpdA), as in step 6 of module M00009.
(5) From the product of step 3: 3-Methylbutanoyl-CoA <=> 3-Methylcrotonyl-CoA. 3-Methylbutanoyl-CoA + FAD <=> 3-Methylcrotonyl-CoA + FADH2 (R04095, EC 1.3.8.4, 1.3.8.7). Catalysed by acyl-CoA dehydrogenase: IDJ81_04370, IDJ81_04385, IDJ81_04445, IDJ81_06830, IDJ81_09570, IDJ81_14565, IDJ81_14585; isovaleryl-CoA dehydrogenase: IDJ81_06380, IDJ81_06905.
(6) 3-Methylcrotonyl-CoA <=> 3-Methylglutaconyl-CoA. ATP + 3-Methylcrotonyl-CoA + HCO3- <=> ADP + Orthophosphate + 3-Methylglutaconyl-CoA (R04138, EC 6.4.1.4). Catalysed by 3-methylcrotonyl-CoA carboxylase alpha subunit: IDJ81_14400; 3-methylcrotonyl-CoA carboxylase beta subunit: IDJ81_06375, IDJ81_06915.
(7) 3-Methylglutaconyl-CoA <=> (S)-3-Hydroxy-3-methylglutaryl-CoA. Reaction R02085. No gene is listed for this step.
(8) (S)-3-Hydroxy-3-methylglutaryl-CoA <=> Acetoacetate. Reaction R01360. No gene is listed for this step.

[PreQ1 biosynthesis, GTP => 7-Aminomethyl-7-deazaguanine (module M00988, partly present)]
(1) GTP <=> Formamidopyrimidine nucleoside triphosphate. Reaction R00428 (folE), as in step 1 of module M00126.
(2) Formamidopyrimidine nucleoside triphosphate <=> 2,5-Diaminopyrimidine nucleoside triphosphate. Reaction R05046 (folE), as in step 2 of module M00126.
(3) 2,5-Diaminopyrimidine nucleoside triphosphate <=> 2,5-Diamino-6-(5'-triphosphoryl-3',4'-trihydroxy-2'-oxopentyl)-amino-4-oxopyrimidine. Reaction R05048 (folE), as in step 3 of module M00126.
(4) 2,5-Diamino-6-(5'-triphosphoryl-3',4'-trihydroxy-2'-oxopentyl)-amino-4-oxopyrimidine <=> 7,8-Dihydroneopterin 3'-triphosphate. Reaction R04639 (folE), as in step 4 of module M00126.
(5) 7,8-Dihydroneopterin 3'-triphosphate <=> 6-Carboxy-5,6,7,8-tetrahydropterin. Reaction R09959. No gene is listed for this step.
(6) 6-Carboxy-5,6,7,8-tetrahydropterin <=> 7-Carboxy-7-carbaguanine. 6-Carboxy-5,6,7,8-tetrahydropterin <=> 7-Carboxy-7-carbaguanine + Ammonia (R10002, EC 4.3.99.3). Catalysed by 7-carboxy-7-deazaguanine synthase: IDJ81_14960.
(7) 7-Carboxy-7-carbaguanine <=> 7-Cyano-7-carbaguanine. 2 ATP + Ammonia + 7-Carboxy-7-carbaguanine <=> 2 AMP + 2 Diphosphate + 7-Cyano-7-carbaguanine (R09978, EC 6.3.4.20). Catalysed by 7-cyano-7-deazaguanine synthase: queC (IDJ81_01775).
(8) 7-Cyano-7-carbaguanine <=> 7-Aminomethyl-7-carbaguanine. 7-Aminomethyl-7-carbaguanine + 2 NADP+ <=> 7-Cyano-7-carbaguanine + 2 NADPH + 2 H+ (R07605, EC 1.7.1.13). Catalysed by 7-cyano-7-deazaguanine reductase: queF (IDJ81_08790).

[Formaldehyde assimilation, serine pathway (module M00346, partly present)]
(1) Glycine <=> L-Serine. 5,10-Methylenetetrahydrofolate + Glycine + H2O <=> Tetrahydrofolate + L-Serine (R00945, EC 2.1.2.1). Catalysed by glycine hydroxymethyltransferase: IDJ81_10870.
(2) L-Serine <=> Hydroxypyruvate. Reaction R00588. No gene is listed for this step.
(3) Hydroxypyruvate <=> D-Glycerate. D-Glycerate + NAD+ <=> Hydroxypyruvate + NADH + H+ (R01388, EC 1.1.1.26). Catalysed by glyoxylate reductase: IDJ81_11375.
(4) D-Glycerate <=> 2-Phospho-D-glycerate. Reaction R08572. No gene is listed for this step.
(5) 2-Phospho-D-glycerate <=> Phosphoenolpyruvate. Reaction R00658 (eno), as in step 2 of module M00003.
(6) Phosphoenolpyruvate <=> Oxaloacetate. Orthophosphate + Oxaloacetate <=> H2O + Phosphoenolpyruvate + CO2 (R00345, EC 4.1.1.31). Catalysed by phosphoenolpyruvate carboxylase: IDJ81_14255.
(7) Oxaloacetate <=> (S)-Malate. Reaction R00342 (mdh), as in step 10 of module M00009.
(8) (S)-Malate <=> L-Malyl-CoA. Reaction R01256. No gene is listed for this step.
(9) L-Malyl-CoA <=> Glyoxylate. Reaction R00473 (IDJ81_06845), as in step 5 of module M00012.
(10) Glyoxylate <=> Glycine. Reaction R00588. No gene is listed for this step.

[De novo pyrimidine biosynthesis, glutamine (+ PRPP) => UMP (module M00051, partly present)]
(1) L-Glutamine <=> Carbamoyl phosphate. 2 ATP + L-Glutamine + HCO3- + H2O <=> 2 ADP + Orthophosphate + L-Glutamate + Carbamoyl phosphate (R00575, EC 6.3.5.5). Catalysed by carbamoyl-phosphate synthase large subunit: carB (IDJ81_10830); carbamoyl-phosphate synthase small subunit: carA (IDJ81_10835).
(2) Carbamoyl phosphate <=> N-Carbamoyl-L-aspartate. Carbamoyl phosphate + L-Aspartate <=> Orthophosphate + N-Carbamoyl-L-aspartate (R01397, EC 2.1.3.2). Catalysed by aspartate carbamoyltransferase catalytic subunit: IDJ81_14000.
(3) N-Carbamoyl-L-aspartate <=> (S)-Dihydroorotate. (S)-Dihydroorotate + H2O <=> N-Carbamoyl-L-aspartate (R01993, EC 3.5.2.3). Catalysed by dihydroorotase: IDJ81_04230, IDJ81_13995, pyrC (IDJ81_14295).
(4) (S)-Dihydroorotate <=> Orotate. (S)-Dihydroorotate + Quinone <=> Orotate + Hydroquinone (R01868, EC 1.3.5.2). Catalysed by dihydroorotate dehydrogenase: IDJ81_02900.
(5) Orotate + 5-Phospho-alpha-D-ribose 1-diphosphate <=> Orotidine 5'-phosphate. Orotidine 5'-phosphate + Diphosphate <=> Orotate + 5-Phospho-alpha-D-ribose 1-diphosphate (R01870, EC 2.4.2.10). Catalysed by orotate phosphoribosyltransferase: IDJ81_09400.
(6) Orotidine 5'-phosphate <=> UMP. Orotidine 5'-phosphate <=> UMP + CO2 (R00965, EC 4.1.1.23). Catalysed by orotidine-5'-phosphate decarboxylase: pyrF (IDJ81_10110).

[Ubiquinone biosynthesis, prokaryotes, chorismate (+ polyprenyl-PP) => ubiquinol (module M00117, partly present)]
(1) Chorismate <=> 4-Hydroxybenzoate. Reaction R01302. No gene is listed for this step.
(2) 4-Hydroxybenzoate + all-trans-Polyprenyl diphosphate <=> 4-Hydroxy-3-polyprenylbenzoate. all-trans-Polyprenyl diphosphate + 4-Hydroxybenzoate <=> 4-Hydroxy-3-polyprenylbenzoate + Diphosphate (R05000, EC 2.5.1.39). Catalysed by 4-hydroxybenzoate polyprenyltransferase: IDJ81_00410.
(3) 4-Hydroxy-3-polyprenylbenzoate <=> 2-Polyprenylphenol. Reaction R04985. No gene is listed for this step.
(4) 2-Polyprenylphenol <=> 2-Polyprenyl-6-hydroxyphenol. Reaction R08768. No gene is listed for this step.
(5) 2-Polyprenyl-6-hydroxyphenol <=> 2-Polyprenyl-6-methoxyphenol. 2-Polyprenyl-6-hydroxyphenol + S-Adenosyl-L-methionine <=> 2-Polyprenyl-6-methoxyphenol + S-Adenosyl-L-homocysteine (R08769, EC 2.1.1.222). Catalysed by 2-polyprenyl-6-hydroxyphenyl methylase / 3-demethylubiquinone-9 3-methyltransferase: ubiG (IDJ81_06580).
(6) 2-Polyprenyl-6-methoxyphenol <=> 2-Methoxy-6-all-trans-polyprenyl-1,4-benzoquinol. 2-Polyprenyl-6-methoxyphenol + Oxygen <=> 2-Methoxy-6-all-trans-polyprenyl-1,4-benzoquinol + H2O (R12658, EC 1.14.13.-). Catalysed by 2-octaprenyl-6-methoxyphenol hydroxylase: IDJ81_05630.
(7) 2-Methoxy-6-all-trans-polyprenyl-1,4-benzoquinol <=> 5-Methoxy-2-methyl-3-(all-trans-polyprenyl)benzene-1,4-diol. S-Adenosyl-L-methionine + 2-Methoxy-6-all-trans-polyprenyl-1,4-benzoquinol <=> S-Adenosyl-L-homocysteine + 5-Methoxy-2-methyl-3-(all-trans-polyprenyl)benzene-1,4-diol (R09737, EC 2.1.1.201). Catalysed by demethylmenaquinone methyltransferase / 2-methoxy-6-polyprenyl-1,4-benzoquinol methylase: IDJ81_15300.
(8) 5-Methoxy-2-methyl-3-(all-trans-polyprenyl)benzene-1,4-diol <=> 3-Demethylubiquinol. 5-Methoxy-2-methyl-3-(all-trans-polyprenyl)benzene-1,4-diol + Reduced acceptor + Oxygen <=> 3-Demethylubiquinol + Acceptor + H2O (R12067, EC 1.14.99.60). Catalysed by 3-demethoxyubiquinol 3-hydroxylase: IDJ81_02430.
(9) 3-Demethylubiquinol <=> Ubiquinol. S-Adenosyl-L-methionine + 3-Demethylubiquinol <=> S-Adenosyl-L-homocysteine + Ubiquinol (R12657, EC 2.1.1.64). Catalysed by 2-polyprenyl-6-hydroxyphenyl methylase / 3-demethylubiquinone-9 3-methyltransferase: ubiG.

[Siroheme biosynthesis, glutamyl-tRNA => siroheme (module M00846, partly present)]
(1) L-Glutamyl-tRNA(Glu) <=> (S)-4-Amino-5-oxopentanoate. Reaction R04109. No gene is listed for this step.
(2) (S)-4-Amino-5-oxopentanoate <=> 5-Aminolevulinate. Reaction R02272. No gene is listed for this step.
(3) 5-Aminolevulinate <=> Porphobilinogen. Reaction R00036 (hemB), as in step 4 of module M00121.
(4) Porphobilinogen <=> Hydroxymethylbilane. Reaction R00084 (hemC), as in step 5 of module M00121.
(5) Hydroxymethylbilane <=> Uroporphyrinogen III. Reaction R03165 (IDJ81_05620), as in step 6 of module M00121.
(6) Uroporphyrinogen III <=> Precorrin 2. 2 S-Adenosyl-L-methionine + Uroporphyrinogen III <=> 2 S-Adenosyl-L-homocysteine + Precorrin 2 (R03194, EC 2.1.1.107). Catalysed by uroporphyrin-III C-methyltransferase / precorrin-2 dehydrogenase / sirohydrochlorin ferrochelatase: IDJ81_08890; uroporphyrin-III C-methyltransferase: cobA (IDJ81_08765).
(7) Precorrin 2 <=> Sirohydrochlorin. Precorrin 2 + NAD+ <=> Sirohydrochlorin + NADH + H+ (R03947, EC 1.3.1.76). Catalysed by uroporphyrin-III C-methyltransferase / precorrin-2 dehydrogenase / sirohydrochlorin ferrochelatase: IDJ81_08890.
(8) Sirohydrochlorin <=> Siroheme. Siroheme + 2 H+ <=> Fe2+ + Sirohydrochlorin (R02864, EC 4.99.1.4). Catalysed by uroporphyrin-III C-methyltransferase / precorrin-2 dehydrogenase / sirohydrochlorin ferrochelatase: IDJ81_08890.

[Thiamine biosynthesis, prokaryotes, AIR (+ DXP/tyrosine) => TMP/TPP (module M00127, partly present)]
(1) Sulfur-carrier protein <=> Adenylyl-[sulfur-carrier protein]. Reaction R07459. No gene is listed for this step.
(2) Adenylyl-[sulfur-carrier protein] <=> Thiocarboxy-[sulfur-carrier protein]. Reaction R07461. No gene is listed for this step.
(3) New starting compound: L-Tyrosine <=> Iminoglycine. Reaction R10246. No gene is listed for this step.
(4) 1-Deoxy-D-xylulose 5-phosphate + Iminoglycine + Thiocarboxy-[sulfur-carrier protein] <=> 2-[(2R,5Z)-2-Carboxy-4-methylthiazol-5(2H)-ylidene]ethyl phosphate. 1-Deoxy-D-xylulose 5-phosphate + Iminoglycine + Thiocarboxy-[sulfur-carrier protein] <=> 2-[(2R,5Z)-2-Carboxy-4-methylthiazol-5(2H)-ylidene]ethyl phosphate + Sulfur-carrier protein + 2 H2O (R10247, EC 2.8.1.10). Catalysed by thiazole synthase: thiS (IDJ81_02875).
(5) 2-[(2R,5Z)-2-Carboxy-4-methylthiazol-5(2H)-ylidene]ethyl phosphate <=> 2-(2-Carboxy-4-methylthiazol-5-yl)ethyl phosphate. Reaction R09977. No gene is listed for this step.
(6) New starting compound: Aminoimidazole ribotide <=> 4-Amino-2-methyl-5-(phosphooxymethyl)pyrimidine. Aminoimidazole ribotide + S-Adenosyl-L-methionine <=> 4-Amino-2-methyl-5-(phosphooxymethyl)pyrimidine + 5'-Deoxyadenosine + L-Methionine + Formate + CO (R03472, EC 4.1.99.17). Catalysed by phosphomethylpyrimidine synthase: thiC (IDJ81_14355).
(7) 4-Amino-2-methyl-5-(phosphooxymethyl)pyrimidine <=> 4-Amino-5-hydroxymethyl-2-methylpyrimidine diphosphate. ATP + 4-Amino-2-methyl-5-(phosphooxymethyl)pyrimidine <=> ADP + 4-Amino-5-hydroxymethyl-2-methylpyrimidine diphosphate (R04509, EC 2.7.4.7). Catalysed by hydroxymethylpyrimidine/phosphomethylpyrimidine kinase: thiD (IDJ81_13870).
(8) 4-Amino-5-hydroxymethyl-2-methylpyrimidine diphosphate + 2-(2-Carboxy-4-methylthiazol-5-yl)ethyl phosphate <=> Thiamin monophosphate. 4-Amino-5-hydroxymethyl-2-methylpyrimidine diphosphate + 2-(2-Carboxy-4-methylthiazol-5-yl)ethyl phosphate <=> Thiamin monophosphate + Diphosphate + CO2 (R10712, EC 2.5.1.3). Catalysed by thiamine-phosphate pyrophosphorylase: IDJ81_06415, thiE (IDJ81_10540).
(9) Thiamin monophosphate <=> Thiamin diphosphate. ATP + Thiamin monophosphate <=> ADP + Thiamin diphosphate (R00617, EC 2.7.4.16). Catalysed by thiamine-monophosphate kinase: thiL (IDJ81_07485).

[Pyridoxal phosphate biosynthesis, erythrose-4P => pyridoxal-P (module M00124, partly present)]
(1) D-Erythrose 4-phosphate <=> 4-Phospho-D-erythronate. Reaction R01825. No gene is listed for this step.
(2) 4-Phospho-D-erythronate <=> 2-Oxo-3-hydroxy-4-phosphobutanoate. Reaction R04210. No gene is listed for this step.
(3) 2-Oxo-3-hydroxy-4-phosphobutanoate <=> O-Phospho-4-hydroxy-L-threonine. O-Phospho-4-hydroxy-L-threonine + 2-Oxoglutarate <=> 2-Oxo-3-hydroxy-4-phosphobutanoate + L-Glutamate (R05085, EC 2.6.1.52). Catalysed by phosphoserine aminotransferase: IDJ81_08845.
(4) O-Phospho-4-hydroxy-L-threonine <=> 2-Amino-3-oxo-4-phosphonooxybutyrate. O-Phospho-4-hydroxy-L-threonine + NAD+ <=> 2-Amino-3-oxo-4-phosphonooxybutyrate + NADH + H+ (R05681, EC 1.1.1.262). Catalysed by 4-hydroxythreonine-4-phosphate dehydrogenase: pdxA (IDJ81_09235).
(5) 2-Amino-3-oxo-4-phosphonooxybutyrate <=> 3-Amino-2-oxopropyl phosphate. 2-Amino-3-oxo-4-phosphonooxybutyrate <=> 3-Amino-2-oxopropyl phosphate + CO2 (R07406, EC 1.1.1.262). Catalysed by 4-hydroxythreonine-4-phosphate dehydrogenase: pdxA.
(6) 3-Amino-2-oxopropyl phosphate <=> Pyridoxine phosphate. 3-Amino-2-oxopropyl phosphate + 1-Deoxy-D-xylulose 5-phosphate <=> Pyridoxine phosphate + Orthophosphate + 2 H2O (R05838, EC 2.6.99.2). Catalysed by pyridoxine 5-phosphate synthase: IDJ81_09395.
(7) Pyridoxine phosphate <=> Pyridoxal phosphate. Pyridoxine phosphate + Oxygen <=> Hydrogen peroxide + Pyridoxal phosphate (R00278, EC 1.4.3.5). Catalysed by pyridoxamine 5'-phosphate oxidase: pdxH (IDJ81_02290).

[Glucuronate degradation, glucuronate => pyruvate + glyceraldehyde-3P (module M00061, partly present)]
(1) D-Glucuronate <=> D-Fructuronate (R01482, EC 5.3.1.12). Catalysed by glucuronate isomerase: uxaC (IDJ81_14150).
(2) D-Fructuronate <=> D-Mannonate. D-Mannonate + NAD+ <=> D-Fructuronate + NADH + H+ (R02454, EC 1.1.1.57). Catalysed by fructuronate reductase: IDJ81_14155.
(3) D-Mannonate <=> 2-Dehydro-3-deoxy-D-gluconate. Reaction R05606. No gene is listed for this step.
(4) 2-Dehydro-3-deoxy-D-gluconate <=> 2-Dehydro-3-deoxy-6-phospho-D-gluconate. ATP + 2-Dehydro-3-deoxy-D-gluconate <=> ADP + 2-Dehydro-3-deoxy-6-phospho-D-gluconate (R01541, EC 2.7.1.45). Catalysed by 2-dehydro-3-deoxygluconokinase: IDJ81_07205, IDJ81_14090.
(5) 2-Dehydro-3-deoxy-6-phospho-D-gluconate <=> Pyruvate + D-Glyceraldehyde 3-phosphate. Reaction R05605 (eda), as in step 4 of module M00008.

[ADP-LDmanHep biosynthesis, sedoheptulose-7P => ADP-LDmanHep (module M00064, partly present)]
(1) Sedoheptulose 7-phosphate <=> D-glycero-beta-D-manno-Heptose 7-phosphate. Reaction R05645. No gene is listed for this step.
(2) D-glycero-beta-D-manno-Heptose 7-phosphate <=> D-glycero-beta-D-manno-Heptose 1,7-bisphosphate. ATP + D-glycero-beta-D-manno-Heptose 7-phosphate <=> ADP + D-glycero-beta-D-manno-Heptose 1,7-bisphosphate (R05646, EC 2.7.1.167). Catalysed by D-glycero-beta-D-manno-heptose-7-phosphate kinase: rfaE1 (IDJ81_02040).
(3) D-glycero-beta-D-manno-Heptose 1,7-bisphosphate <=> D-glycero-beta-D-manno-Heptose 1-phosphate. D-glycero-beta-D-manno-Heptose 1,7-bisphosphate + H2O <=> D-glycero-beta-D-manno-Heptose 1-phosphate + Orthophosphate (R05647, EC 3.1.3.82). Catalysed by D-glycero-D-manno-heptose 1,7-bisphosphate phosphatase: gmhB (IDJ81_02055).
(4) D-glycero-beta-D-manno-Heptose 1-phosphate <=> ADP-D-glycero-beta-D-manno-heptose. ATP + D-glycero-beta-D-manno-Heptose 1-phosphate <=> Diphosphate + ADP-D-glycero-beta-D-manno-heptose (R05644, EC 2.7.7.70). Catalysed by D-glycero-beta-D-manno-heptose 1-phosphate adenylyltransferase: rfaE2 (IDJ81_02050).
(5) ADP-D-glycero-beta-D-manno-heptose <=> ADP-L-glycero-beta-D-manno-heptose (R05176, EC 5.1.3.20). Catalysed by ADP-L-glycero-D-manno-heptose 6-epimerase: rfaD (IDJ81_02045).

[Tyrosine degradation, tyrosine => homogentisate (module M00044, partly present)]
(1) L-Tyrosine <=> 3-(4-Hydroxyphenyl)pyruvate. L-Tyrosine + 2-Oxoglutarate <=> 3-(4-Hydroxyphenyl)pyruvate + L-Glutamate (R00734, EC 2.6.1.57, 2.6.1.9). Catalysed by histidinol-phosphate aminotransferase: IDJ81_06480; aromatic-amino-acid transaminase: IDJ81_00875.
(2) 3-(4-Hydroxyphenyl)pyruvate <=> Homogentisate. 3-(4-Hydroxyphenyl)pyruvate + Oxygen <=> Homogentisate + CO2 (R02521, EC 1.13.11.27). Catalysed by 4-hydroxyphenylpyruvate dioxygenase: hppD (IDJ81_04425).
(3) Homogentisate <=> 4-Maleylacetoacetate. Reaction R02519. No gene is listed for this step.
(4) 4-Maleylacetoacetate <=> 4-Fumarylacetoacetate (R03181, EC 5.2.1.2). Catalysed by maleylacetoacetate isomerase: maiA (IDJ81_05575).
(5) 4-Fumarylacetoacetate <=> Acetoacetate + Fumarate. Acetoacetate + Fumarate <=> 4-Fumarylacetoacetate + H2O (R01364, EC 3.7.1.2). Catalysed by fumarylacetoacetate (FAA) hydrolase: IDJ81_05570.

[NAD biosynthesis, aspartate => quinolinate => NAD (module M00115, partly present)]
(1) L-Aspartate <=> Iminoaspartate. L-Aspartate + Oxygen <=> Iminoaspartate + Hydrogen peroxide (R00481, EC 1.4.3.16). Catalysed by L-aspartate oxidase: nadB (IDJ81_06280).
(2) Iminoaspartate <=> Quinolinate. Quinolinate + 2 H2O + Orthophosphate <=> Iminoaspartate + Glycerone phosphate (R04292, EC 2.5.1.72). Catalysed by quinolinate synthase: nadA (IDJ81_01030).
(3) Quinolinate <=> Nicotinate D-ribonucleotide. Nicotinate D-ribonucleotide + Diphosphate + CO2 <=> Quinolinate + 5-Phospho-alpha-D-ribose 1-diphosphate (R03348, EC 2.4.2.19). Catalysed by nicotinate-nucleotide pyrophosphorylase (carboxylating): nadC (IDJ81_03030).
(4) Nicotinate D-ribonucleotide <=> Deamino-NAD+. ATP + Nicotinate D-ribonucleotide <=> Diphosphate + Deamino-NAD+ (R03005, EC 2.7.7.18). Catalysed by nicotinate-nucleotide adenylyltransferase: IDJ81_02460.
(5) Deamino-NAD+ <=> NAD+. Reaction R00189 or R00257. No gene is listed for this step.

[Assimilatory sulfate reduction, sulfate => H2S (module M00176, partly present)]
(1) Sulfate <=> Adenylyl sulfate. ATP + Sulfate <=> Diphosphate + Adenylyl sulfate (R00529, EC 2.7.7.4). Catalysed by bifunctional enzyme CysN/CysC: cysN (IDJ81_13375); sulfate adenylyltransferase subunit 2: cysD (IDJ81_13380).
(2) Adenylyl sulfate <=> 3'-Phosphoadenylyl sulfate. ATP + Adenylyl sulfate <=> ADP + 3'-Phosphoadenylyl sulfate (R00509, EC 2.7.1.25). Catalysed by bifunctional enzyme CysN/CysC: cysN.
(3) 3'-Phosphoadenylyl sulfate <=> Sulfite. Thioredoxin + 3'-Phosphoadenylyl sulfate <=> Thioredoxin disulfide + Sulfite + Adenosine 3',5'-bisphosphate (R02021, EC 1.8.4.8). Catalysed by phosphoadenosine phosphosulfate reductase: IDJ81_08745.
(4) Sulfite <=> Hydrogen sulfide. Hydrogen sulfide + 3 NADP+ + 3 H2O <=> Sulfite + 3 NADPH + 3 H+ (R00858, EC 1.8.1.2). Catalysed by sulfite reductase (NADPH) hemoprotein beta-component: IDJ81_08755.

[Galacturonate degradation, bacteria, galacturonate => pyruvate + glyceraldehyde-3P (module M00631, partly present)]
(1) D-Galacturonate <=> D-Tagaturonate (R01983, EC 5.3.1.12). Catalysed by glucuronate isomerase: uxaC.
(2) D-Tagaturonate <=> D-Altronate. Reaction R02555. No gene is listed for this step.
(3) D-Altronate <=> 2-Dehydro-3-deoxy-D-gluconate. D-Altronate <=> 2-Dehydro-3-deoxy-D-gluconate + H2O (R01540, EC 4.2.1.7). Catalysed by altronate hydrolase: IDJ81_14145.
(4) 2-Dehydro-3-deoxy-D-gluconate <=> 2-Dehydro-3-deoxy-6-phospho-D-gluconate. Reaction R01541 (IDJ81_07205, IDJ81_14090), as in step 4 of module M00061.
(5) 2-Dehydro-3-deoxy-6-phospho-D-gluconate <=> Pyruvate + D-Glyceraldehyde 3-phosphate. Reaction R05605 (eda), as in step 4 of module M00008.

[Adenine ribonucleotide degradation, AMP => Urate (module M00958, partly present)]
(1) AMP <=> IMP. Reaction R00181. No gene is listed for this step.
(2) IMP <=> Inosine. IMP + H2O <=> Inosine + Orthophosphate (R01126, EC 3.1.3.5). Catalysed by 5'-nucleotidase: IDJ81_06360; 5'/3'-nucleotidase: surE (IDJ81_07095).
(3) From the substrate of step 1: AMP <=> Adenosine. AMP + H2O <=> Adenosine + Orthophosphate (R00183, EC 3.1.3.5). Catalysed by 5'-nucleotidase: IDJ81_06360; 5'/3'-nucleotidase: surE.
(4) Adenosine <=> Inosine. Adenosine + H2O <=> Inosine + Ammonia (R01560, EC 3.5.4.4). Catalysed by purine-nucleoside/S-methyl-5'-thioadenosine phosphorylase / adenosine deaminase: pgeF (IDJ81_03875).
(5) Inosine <=> Hypoxanthine. Inosine + Orthophosphate <=> Hypoxanthine + alpha-D-Ribose 1-phosphate (R01863, EC 2.4.2.1). Catalysed by purine-nucleoside/S-methyl-5'-thioadenosine phosphorylase / adenosine deaminase: pgeF.
(6) Hypoxanthine <=> Xanthine. Reaction R01768 or R01769. No gene is listed for this step.
(7) Xanthine <=> Urate. Reaction R02103 or R02107. No gene is listed for this step.

[C1-unit interconversion, prokaryotes (module M00140, partly present)]
(1) Tetrahydrofolate <=> 5,10-Methylenetetrahydrofolate. Reaction R00945 (IDJ81_10870), as in step 1 of module M00346.
(2) 5,10-Methylenetetrahydrofolate <=> 5,10-Methenyltetrahydrofolate. 5,10-Methylenetetrahydrofolate + NADP+ <=> 5,10-Methenyltetrahydrofolate + NADPH (R01220, EC 1.5.1.5). Catalysed by methylenetetrahydrofolate dehydrogenase (NADP+) / methenyltetrahydrofolate cyclohydrolase: folD (IDJ81_06195).
(3) 5,10-Methenyltetrahydrofolate <=> 10-Formyltetrahydrofolate. 5,10-Methenyltetrahydrofolate + H2O <=> 10-Formyltetrahydrofolate + H+ (R01655, EC 3.5.4.9). Catalysed by methylenetetrahydrofolate dehydrogenase (NADP+) / methenyltetrahydrofolate cyclohydrolase: folD.
(4) 10-Formyltetrahydrofolate <=> Tetrahydrofolate. Reaction R00943. No gene is listed for this step.

[Pantothenate biosynthesis, valine/L-aspartate => pantothenate (module M00119, partly present)]
(1) L-Valine <=> 3-Methyl-2-oxobutanoic acid. Reaction R01214 (IDJ81_04190, IDJ81_09135), as in step 5 of module M00019.
(2) 3-Methyl-2-oxobutanoic acid <=> 2-Dehydropantoate. 5,10-Methylenetetrahydrofolate + 3-Methyl-2-oxobutanoic acid + H2O <=> Tetrahydrofolate + 2-Dehydropantoate (R01226, EC 2.1.2.11). Catalysed by 3-methyl-2-oxobutanoate hydroxymethyltransferase: panB (IDJ81_11070).
(3) 2-Dehydropantoate <=> (R)-Pantoate. Reaction R02472. No gene is listed for this step.
(4) New starting compound: L-Aspartate <=> beta-Alanine. Reaction R00489. No gene is listed for this step.
(5) (R)-Pantoate + beta-Alanine <=> Pantothenate. ATP + (R)-Pantoate + beta-Alanine <=> AMP + Diphosphate + Pantothenate (R02473, EC 6.3.2.1). Catalysed by pantoate--beta-alanine ligase: IDJ81_03940.

[Isoleucine biosynthesis, pyruvate => 2-oxobutanoate (module M00535, partly present)]
(1) Pyruvate <=> (R)-2-Methylmalate. Reaction R07399. No gene is listed for this step.
(2) (R)-2-Methylmalate <=> 2-Methylmaleate. (R)-2-Methylmalate <=> 2-Methylmaleate + H2O (R03896, EC 4.2.1.35). Catalysed by 3-isopropylmalate/(R)-2-methylmalate dehydratase large subunit: leuC; 3-isopropylmalate/(R)-2-methylmalate dehydratase small subunit: leuD.
